# Aminoacyl-tRNA biosynthesis - Enterobacter sp. AN-K1
KEGG pathway enk00970
Organism: Enterobacter sp. AN-K1 (Prokaryotes > Bacteria > Enterobacteria > Enterobacter)
Projected from a reference pathway through KEGG orthologs, so not all of it need apply to this organism.
Class: Genetic Information Processing > Translation

Reactions
- L-Tyrosine => L-Tyrosyl-tRNA(Tyr). ATP + L-Tyrosine + tRNA(Tyr) <=> AMP + Diphosphate + L-Tyrosyl-tRNA(Tyr) (R02918, EC 6.1.1.1). Catalysed by tyrosyl-tRNA synthetase: tyrS (LOC22_20065).
- L-Alanine => L-Alanyl-tRNA. ATP + L-Alanine + tRNA(Ala) <=> AMP + Diphosphate + L-Alanyl-tRNA (R03038, EC 6.1.1.7). Catalysed by alanyl-tRNA synthetase: alaS (LOC22_05710).
- L-Arginine => L-Arginyl-tRNA(Arg). ATP + L-Arginine + tRNA(Arg) <=> AMP + Diphosphate + L-Arginyl-tRNA(Arg) (R03646, EC 6.1.1.19). Catalysed by arginyl-tRNA synthetase: argS (LOC22_01400).
- L-Asparagine => L-Asparaginyl-tRNA(Asn). ATP + L-Asparagine + tRNA(Asn) <=> AMP + Diphosphate + L-Asparaginyl-tRNA(Asn) (R03648, EC 6.1.1.22). Catalysed by asparaginyl-tRNA synthetase: asnS (LOC22_18315).
- L-Cysteine => L-Cysteinyl-tRNA(Cys). ATP + L-Cysteine + tRNA(Cys) <=> AMP + Diphosphate + L-Cysteinyl-tRNA(Cys) (R03650, EC 6.1.1.16). Catalysed by cysteinyl-tRNA synthetase: cysS (LOC22_16175).
- L-Glutamine => Glutaminyl-tRNA. ATP + L-Glutamine + tRNA(Gln) <=> AMP + Diphosphate + Glutaminyl-tRNA (R03652, EC 6.1.1.18). Catalysed by glutaminyl-tRNA synthetase: glnS (LOC22_16985).
- Glycine => Glycyl-tRNA(Gly). ATP + Glycine + tRNA(Gly) <=> AMP + Diphosphate + Glycyl-tRNA(Gly) (R03654, EC 6.1.1.14). Catalysed by glycyl-tRNA synthetase alpha chain: glyQ (LOC22_09695); glycyl-tRNA synthetase beta chain: glyS (LOC22_09690).
- L-Histidine => L-Histidyl-tRNA(His). ATP + L-Histidine + tRNA(His) <=> AMP + Diphosphate + L-Histidyl-tRNA(His) (R03655, EC 6.1.1.21). Catalysed by histidyl-tRNA synthetase: hisS (LOC22_04330).
- L-Isoleucine => L-Isoleucyl-tRNA(Ile). ATP + L-Isoleucine + tRNA(Ile) <=> AMP + Diphosphate + L-Isoleucyl-tRNA(Ile) (R03656, EC 6.1.1.5). Catalysed by isoleucyl-tRNA synthetase: ileS (LOC22_14170).
- L-Leucine => L-Leucyl-tRNA. ATP + L-Leucine + tRNA(Leu) <=> AMP + Diphosphate + L-Leucyl-tRNA (R03657, EC 6.1.1.4). Catalysed by leucyl-tRNA synthetase: leuS (LOC22_16855).
- L-Lysine => L-Lysyl-tRNA. ATP + L-Lysine + tRNA(Lys) <=> AMP + Diphosphate + L-Lysyl-tRNA (R03658, EC 6.1.1.6). Catalysed by lysyl-tRNA synthetase, class II: lysS (LOC22_06585).
- L-Methionine => L-Methionyl-tRNA. ATP + L-Methionine + tRNA(Met) <=> AMP + Diphosphate + L-Methionyl-tRNA (R03659, EC 6.1.1.10). Catalysed by methionyl-tRNA synthetase: metG (LOC22_02915).
- L-Methionyl-tRNA + 10-Formyltetrahydrofolate <=> Tetrahydrofolate + N-Formylmethionyl-tRNA (R03940, EC 2.1.2.9). Catalysed by methionyl-tRNA formyltransferase: fmt (LOC22_08540).
- L-Phenylalanine => L-Phenylalanyl-tRNA(Phe). ATP + L-Phenylalanine + tRNA(Phe) <=> AMP + Diphosphate + L-Phenylalanyl-tRNA(Phe) (R03660, EC 6.1.1.20). Catalysed by phenylalanyl-tRNA synthetase alpha chain: pheS (LOC22_19585); phenylalanyl-tRNA synthetase beta chain: pheT (LOC22_19590).
- L-Proline => L-Prolyl-tRNA(Pro). ATP + L-Proline + tRNA(Pro) <=> AMP + Diphosphate + L-Prolyl-tRNA(Pro) (R03661, EC 6.1.1.15). Catalysed by prolyl-tRNA synthetase: proS (LOC22_15005).
- L-Serine => L-Seryl-tRNA(Ser). ATP + L-Serine + tRNA(Ser) <=> AMP + Diphosphate + L-Seryl-tRNA(Ser) (R03662, EC 6.1.1.11). Catalysed by seryl-tRNA synthetase: serS (LOC22_18150).
- L-Threonine => L-Threonyl-tRNA(Thr). ATP + L-Threonine + tRNA(Thr) <=> AMP + Diphosphate + L-Threonyl-tRNA(Thr) (R03663, EC 6.1.1.3). Catalysed by threonyl-tRNA synthetase: thrS (LOC22_19560).
- L-Tryptophan => L-Tryptophanyl-tRNA(Trp). ATP + L-Tryptophan + tRNA(Trp) <=> AMP + Diphosphate + L-Tryptophanyl-tRNA(Trp) (R03664, EC 6.1.1.2). Catalysed by tryptophanyl-tRNA synthetase: trpS (LOC22_08925), trpS (LOC22_13550).
- L-Valine => L-Valyl-tRNA(Val). ATP + L-Valine + tRNA(Val) <=> AMP + Diphosphate + L-Valyl-tRNA(Val) (R03665, EC 6.1.1.9). Catalysed by valyl-tRNA synthetase: LOC22_08170.
- L-Aspartate => L-Aspartyl-tRNA(Asp). tRNA(Asp) + L-Aspartate + ATP <=> L-Aspartyl-tRNA(Asp) + Diphosphate + AMP (R05577, EC 6.1.1.12). Catalysed by aspartyl-tRNA synthetase: aspS (LOC22_01360).
- L-Glutamate => L-Glutamyl-tRNA(Glu). tRNA(Glu) + L-Glutamate + ATP <=> L-Glutamyl-tRNA(Glu) + Diphosphate + AMP (R05578, EC 6.1.1.17). Catalysed by glutamyl-tRNA synthetase: gltX (LOC22_03870).
- L-Serine => L-Seryl-tRNA(Sec). ATP + L-Serine + tRNA(Sec) <=> AMP + Diphosphate + L-Seryl-tRNA(Sec) (R08218, EC 6.1.1.11). Catalysed by seryl-tRNA synthetase: serS.
- L-Seryl-tRNA(Sec) => L-Selenocysteinyl-tRNA(Sec). L-Seryl-tRNA(Sec) + Selenophosphoric acid <=> L-Selenocysteinyl-tRNA(Sec) + Orthophosphate (R08219, EC 2.9.1.1). Catalysed by L-seryl-tRNA(Ser) seleniumtransferase: selA (LOC22_09835), LOC22_13275.

Other genes on the map
- LOC22_02385: tRNA-Asn [K14220]
- LOC22_10535: tRNA-Glu [K14224]
- LOC22_09995: tRNA-Ile [K14227]
